Carbon metabolism - Calothrix sp. PCC 6303
KEGG pathway calt01200
Organism: Calothrix sp. PCC 6303 (Prokaryotes > Bacteria > Cyanobacteriota > Calothrix)
The steps and any description are KEGG's general ones. This genome's genes are matched to them by orthology.
Class: Pathway map

Carbon metabolism is the most basic aspect of life. This map presents an overall view of central carbon metabolism, where the number of carbons is shown for each compound denoted by a circle, excluding a cofactor (CoA, CoM, THF, or THMPT) that is replaced by an asterisk. The map contains carbon utilization pathways of glycolysis (map00010), pentose phosphate pathway (map00030), and citrate cycle (map00020), and six known carbon fixation pathways (map00710 and map00720) as well as some pathways of methane metabolism (map00680). The six carbon fixation pathways are: (1) reductive pentose phosphate cycle (Calvin cycle) in plants and cyanobacteria that perform oxygenic photosynthesis, (2) reductive citrate cycle in photosynthetic green sulfur bacteria and some chemolithoautotrophs, (3) 3-hydroxypropionate bi-cycle in photosynthetic green nonsulfur bacteria, two variants of 4-hydroxybutyrate pathways in Crenarchaeota called (4) hydroxypropionate-hydroxybutyrate cycle and (5) dicarboxylate-hydroxybutyrate cycle, and (6) reductive acetyl-CoA pathway in methanogenic bacteria.

Reductive pentose phosphate cycle (Calvin cycle) (module M00165, complete in this genome):
Step 1: CO2 + D-Ribulose 1,5-bisphosphate => 3-Phospho-D-glycerate. D-Ribulose 1,5-bisphosphate + CO2 + H2O <=> 2 3-Phospho-D-glycerate (R00024, EC 4.1.1.39). Catalysed by ribulose-bisphosphate carboxylase large chain: Cal6303_3045; ribulose-bisphosphate carboxylase small chain: Cal6303_3043.
Step 2: 3-Phospho-D-glycerate <=> 3-Phospho-D-glyceroyl phosphate. ATP + 3-Phospho-D-glycerate <=> ADP + 3-Phospho-D-glyceroyl phosphate (R01512, EC 2.7.2.3). Catalysed by phosphoglycerate kinase: Cal6303_3229.
Step 3: 3-Phospho-D-glyceroyl phosphate <=> D-Glyceraldehyde 3-phosphate. D-Glyceraldehyde 3-phosphate + Orthophosphate + NAD+ <=> 3-Phospho-D-glyceroyl phosphate + NADH + H+ (R01061, EC 1.2.1.12, 1.2.1.59). Catalysed by glyceraldehyde 3-phosphate dehydrogenase (phosphorylating): Cal6303_1805; glyceraldehyde-3-phosphate dehydrogenase (NAD(P)+) (phosphorylating): Cal6303_4016. Alternatively: D-Glyceraldehyde 3-phosphate + Orthophosphate + NADP+ <=> 3-Phospho-D-glyceroyl phosphate + NADPH + H+ (R01063, EC 1.2.1.59). Catalysed by glyceraldehyde-3-phosphate dehydrogenase (NAD(P)+) (phosphorylating): Cal6303_4016.
Step 4: D-Glyceraldehyde 3-phosphate <=> Glycerone phosphate (R01015, EC 5.3.1.1). Catalysed by triosephosphate isomerase (TIM): Cal6303_3680.
Step 5: D-Glyceraldehyde 3-phosphate + Glycerone phosphate <=> D-Fructose 1,6-bisphosphate. D-Fructose 1,6-bisphosphate <=> Glycerone phosphate + D-Glyceraldehyde 3-phosphate (R01068, EC 4.1.2.13). Catalysed by fructose-bisphosphate aldolase, class II: Cal6303_3461.
Step 6: D-Fructose 1,6-bisphosphate => D-Fructose 6-phosphate. D-Fructose 1,6-bisphosphate + H2O <=> D-Fructose 6-phosphate + Orthophosphate (R00762, EC 3.1.3.11). Catalysed by fructose-1,6-bisphosphatase I: Cal6303_1744; fructose-1,6-bisphosphatase II / sedoheptulose-1,7-bisphosphatase: Cal6303_3597.
Step 7: D-Fructose 6-phosphate + D-Glyceraldehyde 3-phosphate <=> D-Erythrose 4-phosphate + D-Xylulose 5-phosphate (R01067, EC 2.2.1.1). Catalysed by transketolase: Cal6303_5001.
Step 8: D-Erythrose 4-phosphate + Glycerone phosphate => Sedoheptulose 1,7-bisphosphate. Sedoheptulose 1,7-bisphosphate <=> Glycerone phosphate + D-Erythrose 4-phosphate (R01829, EC 4.1.2.13). Catalysed by fructose-bisphosphate aldolase, class II: Cal6303_3461.
Step 9: From the product of step 7: D-Erythrose 4-phosphate + D-Fructose 6-phosphate <=> Sedoheptulose 7-phosphate + D-Glyceraldehyde 3-phosphate. Sedoheptulose 7-phosphate + D-Glyceraldehyde 3-phosphate <=> D-Erythrose 4-phosphate + D-Fructose 6-phosphate (R08575, EC 2.2.1.2). Catalysed by transaldolase: Cal6303_2968, Cal6303_3941.
Step 10: From the product of step 8: Sedoheptulose 1,7-bisphosphate => Sedoheptulose 7-phosphate. Sedoheptulose 1,7-bisphosphate + H2O <=> Sedoheptulose 7-phosphate + Orthophosphate (R01845, EC 3.1.3.11, 3.1.3.37). Catalysed by fructose-1,6-bisphosphatase II / sedoheptulose-1,7-bisphosphatase: Cal6303_3597.
Step 11: Sedoheptulose 7-phosphate + D-Glyceraldehyde 3-phosphate <=> D-Ribose 5-phosphate + D-Xylulose 5-phosphate (R01641, EC 2.2.1.1). Catalysed by transketolase: Cal6303_5001.
Step 12: D-Ribose 5-phosphate <=> D-Ribulose 5-phosphate (R01056, EC 5.3.1.6). Catalysed by ribose 5-phosphate isomerase A: Cal6303_0735.
Step 13: From the product of step 11: D-Xylulose 5-phosphate <=> D-Ribulose 5-phosphate. D-Ribulose 5-phosphate <=> D-Xylulose 5-phosphate (R01529, EC 5.1.3.1). Catalysed by ribulose-phosphate 3-epimerase: Cal6303_4763.
Step 14: D-Ribulose 5-phosphate => D-Ribulose 1,5-bisphosphate. ATP + D-Ribulose 5-phosphate <=> ADP + D-Ribulose 1,5-bisphosphate (R01523, EC 2.7.1.19). Catalysed by phosphoribulokinase: Cal6303_0520, Cal6303_3867.

Pentose phosphate pathway (Pentose phosphate cycle) (module M00004, complete in this genome):
Step 1: beta-D-Glucose 6-phosphate => D-Glucono-1,5-lactone 6-phosphate. beta-D-Glucose 6-phosphate + NADP+ <=> D-Glucono-1,5-lactone 6-phosphate + NADPH + H+ (R02736, EC 1.1.1.363, 1.1.1.49). Catalysed by glucose-6-phosphate 1-dehydrogenase: Cal6303_1743. Alternatively: beta-D-Glucose 6-phosphate + NAD+ <=> D-Glucono-1,5-lactone 6-phosphate + NADH + H+ (R10907, EC 1.1.1.363). Catalysed by glucose-6-phosphate 1-dehydrogenase: Cal6303_1743.
Step 2: D-Glucono-1,5-lactone 6-phosphate => 6-Phospho-D-gluconate. D-Glucono-1,5-lactone 6-phosphate + H2O <=> 6-Phospho-D-gluconate (R02035, EC 3.1.1.31). Catalysed by 6-phosphogluconolactonase: Cal6303_3492.
Step 3: 6-Phospho-D-gluconate => D-Ribulose 5-phosphate. 6-Phospho-D-gluconate + NADP+ <=> D-Ribulose 5-phosphate + CO2 + NADPH + H+ (R01528, EC 1.1.1.44). Catalysed by 6-phosphogluconate dehydrogenase: Cal6303_3769. Alternatively: 6-Phospho-D-gluconate + NAD+ <=> D-Ribulose 5-phosphate + CO2 + NADH + H+ (R10221, EC 1.1.1.343). Catalysed by 6-phosphogluconate dehydrogenase: Cal6303_3769.
Step 4: D-Ribulose 5-phosphate <=> D-Xylulose 5-phosphate. Reaction R01529 (Cal6303_4763), as in step 13 of module M00165.
Step 5: From the product of step 3: D-Ribulose 5-phosphate <=> D-Ribose 5-phosphate. Reaction R01056 (Cal6303_0735), as in step 12 of module M00165.
Step 6: D-Ribose 5-phosphate + D-Xylulose 5-phosphate <=> Sedoheptulose 7-phosphate + D-Glyceraldehyde 3-phosphate. Reaction R01641 (Cal6303_5001), as in step 11 of module M00165.
Step 7: Sedoheptulose 7-phosphate + D-Glyceraldehyde 3-phosphate <=> D-Erythrose 4-phosphate + D-Fructose 6-phosphate. Reaction R08575 (Cal6303_2968, Cal6303_3941), as in step 9 of module M00165.
Step 8: D-Erythrose 4-phosphate + D-Xylulose 5-phosphate <=> D-Fructose 6-phosphate + D-Glyceraldehyde 3-phosphate. Reaction R01067 (Cal6303_5001), as in step 7 of module M00165.
Step 9: D-Fructose 6-phosphate <=> alpha-D-Glucose 6-phosphate. alpha-D-Glucose 6-phosphate <=> D-Fructose 6-phosphate (R13199, EC 5.3.1.9). Catalysed by glucose-6-phosphate isomerase: Cal6303_5521.
Step 10: alpha-D-Glucose 6-phosphate <=> beta-D-Glucose 6-phosphate (R02739, EC 5.3.1.9). Catalysed by glucose-6-phosphate isomerase: Cal6303_5521.

Glycolysis, core module involving three-carbon compounds (module M00002, complete in this genome):
Step 1: Glycerone phosphate <=> D-Glyceraldehyde 3-phosphate. Reaction R01015 (Cal6303_3680), as in step 4 of module M00165.
Step 2: D-Glyceraldehyde 3-phosphate <=> 3-Phospho-D-glyceroyl phosphate. Reaction R01061 (Cal6303_1805, Cal6303_4016), as in step 3 of module M00165. Alternatively: Reaction R01063 (Cal6303_4016), as in step 3 of module M00165.
Step 3: 3-Phospho-D-glyceroyl phosphate <=> 3-Phospho-D-glycerate. Reaction R01512 (Cal6303_3229), as in step 2 of module M00165.
Step 4: 3-Phospho-D-glycerate <=> 2-Phospho-D-glycerate. 2-Phospho-D-glycerate <=> 3-Phospho-D-glycerate (R01518, EC 5.4.2.12). Catalysed by 2,3-bisphosphoglycerate-independent phosphoglycerate mutase: Cal6303_4728.
Step 5: 2-Phospho-D-glycerate <=> Phosphoenolpyruvate. 2-Phospho-D-glycerate <=> Phosphoenolpyruvate + H2O (R00658, EC 4.2.1.11). Catalysed by enolase 1/2/3: Cal6303_0541.
Step 6: Phosphoenolpyruvate => Pyruvate. ATP + Pyruvate <=> ADP + Phosphoenolpyruvate (R00200, EC 2.7.1.40). Catalysed by pyruvate kinase: Cal6303_0554.

Glycine cleavage system (module M00621, complete in this genome):
Step 1: Glycine + Lipoylprotein <=> [Protein]-S8-aminomethyldihydrolipoyllysine + CO2 (R03425, EC 1.4.4.2). Catalysed by glycine cleavage system P protein (glycine dehydrogenase): Cal6303_3308.
Step 2: [Protein]-S8-aminomethyldihydrolipoyllysine + Tetrahydrofolate <=> Dihydrolipoylprotein + 5,10-Methylenetetrahydrofolate + Ammonia (R04125, EC 2.1.2.10). Catalysed by glycine cleavage system T protein (aminomethyltransferase): Cal6303_3304.
Step 3: Dihydrolipoylprotein => Lipoylprotein. Dihydrolipoylprotein + NAD+ <=> Lipoylprotein + NADH + H+ (R03815, EC 1.8.1.4). Catalysed by dihydrolipoyl dehydrogenase: Cal6303_4192.
Step 4: From the substrate of step 2: Glycine + Tetrahydrofolate => Ammonia + 5,10-Methylenetetrahydrofolate. Glycine + Tetrahydrofolate + NAD+ <=> 5,10-Methylenetetrahydrofolate + Ammonia + CO2 + NADH + H+ (R01221, EC 1.4.1.27). Catalysed by glycine cleavage system P protein (glycine dehydrogenase): Cal6303_3308; dihydrolipoyl dehydrogenase: Cal6303_4192; glycine cleavage system T protein (aminomethyltransferase): Cal6303_3304; glycine cleavage system H protein: Cal6303_3305.

Citrate cycle, first carbon oxidation, oxaloacetate => 2-oxoglutarate (module M00010, complete in this genome):
Step 1: Oxaloacetate + Acetyl-CoA <=> Citrate. Citrate + CoA <=> Acetyl-CoA + H2O + Oxaloacetate (R00351, EC 2.3.3.1). Catalysed by citrate synthase: Cal6303_4633.
Step 2: Citrate => Isocitrate. Citrate <=> cis-Aconitate + H2O (R01325, EC 4.2.1.3). Catalysed by aconitate hydratase 2 / 2-methylisocitrate dehydratase: Cal6303_5027. Then: Isocitrate <=> cis-Aconitate + H2O (R01900, EC 4.2.1.3). Catalysed by aconitate hydratase 2 / 2-methylisocitrate dehydratase: Cal6303_5027. Alternatively: Citrate <=> Isocitrate (R01324, EC 4.2.1.3). Catalysed by aconitate hydratase 2 / 2-methylisocitrate dehydratase: Cal6303_5027.
Step 3: Isocitrate => 2-Oxoglutarate. Isocitrate + NADP+ <=> Oxalosuccinate + NADPH + H+ (R01899, EC 1.1.1.42). Catalysed by isocitrate dehydrogenase: Cal6303_4000. Then: Oxalosuccinate <=> 2-Oxoglutarate + CO2 (R00268, EC 1.1.1.42). Catalysed by isocitrate dehydrogenase: Cal6303_4000. Alternatively: Isocitrate + NADP+ <=> 2-Oxoglutarate + CO2 + NADPH + H+ (R00267, EC 1.1.1.42). Catalysed by isocitrate dehydrogenase: Cal6303_4000.

Pyruvate oxidation, pyruvate => acetyl-CoA (module M00307, complete in this genome):
Step 1: Pyruvate + Thiamin diphosphate => 2-(alpha-Hydroxyethyl)thiamine diphosphate. Pyruvate + Thiamin diphosphate <=> 2-(alpha-Hydroxyethyl)thiamine diphosphate + CO2 (R00014, EC 1.2.4.1). Catalysed by pyruvate dehydrogenase E1 component subunit alpha: Cal6303_3463; pyruvate dehydrogenase E1 component subunit beta: Cal6303_0734.
Step 2: 2-(alpha-Hydroxyethyl)thiamine diphosphate + Enzyme N6-(lipoyl)lysine <=> [Dihydrolipoyllysine-residue acetyltransferase] S-acetyldihydrolipoyllysine + Thiamin diphosphate (R03270, EC 1.2.4.1). Catalysed by pyruvate dehydrogenase E1 component subunit alpha: Cal6303_3463; pyruvate dehydrogenase E1 component subunit beta: Cal6303_0734.
Step 3: [Dihydrolipoyllysine-residue acetyltransferase] S-acetyldihydrolipoyllysine => Acetyl-CoA + Enzyme N6-(dihydrolipoyl)lysine. Acetyl-CoA + Enzyme N6-(dihydrolipoyl)lysine <=> CoA + [Dihydrolipoyllysine-residue acetyltransferase] S-acetyldihydrolipoyllysine (R02569, EC 2.3.1.12). Catalysed by pyruvate dehydrogenase E2 component (dihydrolipoyllysine-residue acetyltransferase): Cal6303_4622.
  Alternative to steps 1-3: Pyruvate => Acetyl-CoA. Pyruvate + CoA + NAD+ <=> Acetyl-CoA + CO2 + NADH + H+ (R00209, EC 1.2.1.104). Catalysed by pyruvate dehydrogenase E1 component subunit alpha: Cal6303_3463; pyruvate dehydrogenase E1 component subunit beta: Cal6303_0734; dihydrolipoyl dehydrogenase: Cal6303_4192; pyruvate dehydrogenase E2 component (dihydrolipoyllysine-residue acetyltransferase): Cal6303_4622. Alternatively: 2 Reduced ferredoxin + Acetyl-CoA + CO2 + 2 H+ <=> 2 Oxidized ferredoxin + Pyruvate + CoA (R01196, EC 1.2.7.1). Catalysed by pyruvate-ferredoxin/flavodoxin oxidoreductase: Cal6303_3944. Alternatively: Pyruvate + CoA + Oxidized flavodoxin <=> Acetyl-CoA + CO2 + Reduced flavodoxin (R10866, EC 1.2.8.1). Catalysed by pyruvate-ferredoxin/flavodoxin oxidoreductase: Cal6303_3944.
Step 4: Enzyme N6-(dihydrolipoyl)lysine => Enzyme N6-(lipoyl)lysine. Enzyme N6-(dihydrolipoyl)lysine + NAD+ <=> Enzyme N6-(lipoyl)lysine + NADH + H+ (R07618, EC 1.8.1.4). Catalysed by dihydrolipoyl dehydrogenase: Cal6303_4192.

Cysteine biosynthesis, serine => cysteine (module M00021, complete in this genome):
Step 1: L-Serine => O-Acetyl-L-serine. L-Serine + Acetyl-CoA <=> O-Acetyl-L-serine + CoA (R00586, EC 2.3.1.30). Catalysed by serine O-acetyltransferase: Cal6303_0629, Cal6303_3647.
Step 2: O-Acetyl-L-serine + Hydrogen sulfide => L-Cysteine. O-Acetyl-L-serine + Hydrogen sulfide <=> L-Cysteine + Acetate (R00897, EC 2.5.1.47). Catalysed by cysteine synthase: Cal6303_0106, Cal6303_3925, Cal6303_4885.

Glycolysis (Embden-Meyerhof pathway), glucose => pyruvate (module M00001, partly present):
Step 1: alpha-D-Glucose => alpha-D-Glucose 6-phosphate. ATP + alpha-D-Glucose <=> ADP + alpha-D-Glucose 6-phosphate (R01786, EC 2.7.1.2). Catalysed by glucokinase: Cal6303_4156; glucokinase: Cal6303_3654. Alternatively: Polyphosphate + alpha-D-Glucose <=> Polyphosphate + alpha-D-Glucose 6-phosphate (R02189, EC 2.7.1.63). Catalysed by polyphosphate glucokinase: Cal6303_3912.
Step 2: alpha-D-Glucose 6-phosphate <=> D-Fructose 6-phosphate. Reaction R13199 (Cal6303_5521), as in step 9 of module M00004.
Step 3: D-Fructose 6-phosphate => D-Fructose 1,6-bisphosphate. Reaction R00756 or R05805. No gene is listed for this step.
Step 4: D-Fructose 1,6-bisphosphate <=> Glycerone phosphate + D-Glyceraldehyde 3-phosphate. Reaction R01068 (Cal6303_3461), as in step 5 of module M00165.
Step 5: Glycerone phosphate <=> D-Glyceraldehyde 3-phosphate. Reaction R01015 (Cal6303_3680), as in step 4 of module M00165.
Step 6: D-Glyceraldehyde 3-phosphate <=> 3-Phospho-D-glyceroyl phosphate. Reaction R01061 (Cal6303_1805, Cal6303_4016), as in step 3 of module M00165. Alternatively: Reaction R01063 (Cal6303_4016), as in step 3 of module M00165.
Step 7: 3-Phospho-D-glyceroyl phosphate <=> 3-Phospho-D-glycerate. Reaction R01512 (Cal6303_3229), as in step 2 of module M00165.
Step 8: 3-Phospho-D-glycerate <=> 2-Phospho-D-glycerate. Reaction R01518 (Cal6303_4728), as in step 4 of module M00002.
Step 9: 2-Phospho-D-glycerate <=> Phosphoenolpyruvate. Reaction R00658 (Cal6303_0541), as in step 5 of module M00002.
Step 10: Phosphoenolpyruvate => Pyruvate. Reaction R00200 (Cal6303_0554), as in step 6 of module M00002.

Photorespiration (module M00532, partly present):
Step 1: D-Ribulose 1,5-bisphosphate => 2-Phosphoglycolate + 3-Phospho-D-glycerate. D-Ribulose 1,5-bisphosphate + Oxygen <=> 3-Phospho-D-glycerate + 2-Phosphoglycolate (R03140, EC 4.1.1.39). Catalysed by ribulose-bisphosphate carboxylase large chain: Cal6303_3045; ribulose-bisphosphate carboxylase small chain: Cal6303_3043.
Step 2: 2-Phosphoglycolate => Glycolate. Reaction R01334. No gene is listed for this step.
Step 3: Glycolate + Oxygen => Glyoxylate + Hydrogen peroxide. Reaction R00475. No gene is listed for this step.
Step 4: Hydrogen peroxide => Oxygen. 2 Hydrogen peroxide <=> Oxygen + 2 H2O (R00009, EC 1.11.1.6). Catalysed by catalase: Cal6303_0511.
Step 5: From the product of step 3: Glyoxylate + L-Glutamate => 2-Oxoglutarate + Glycine. Glycine + 2-Oxoglutarate <=> Glyoxylate + L-Glutamate (R00372, EC 2.6.1.44). Catalysed by alanine-glyoxylate transaminase / serine-glyoxylate transaminase / serine-pyruvate transaminase: Cal6303_1669.
  Alternative to step 5: Glyoxylate => Glycine. L-Alanine + Glyoxylate <=> Pyruvate + Glycine (R00369, EC 2.6.1.44). Catalysed by alanine-glyoxylate transaminase / serine-glyoxylate transaminase / serine-pyruvate transaminase: Cal6303_1669.
Step 6: Glycine => L-Serine. 5,10-Methylenetetrahydrofolate + Glycine + H2O <=> Tetrahydrofolate + L-Serine (R00945, EC 2.1.2.1). Catalysed by glycine hydroxymethyltransferase: Cal6303_3219.
Step 7: L-Serine + Glyoxylate <=> Hydroxypyruvate + Glycine (R00588, EC 2.6.1.45). Catalysed by alanine-glyoxylate transaminase / serine-glyoxylate transaminase / serine-pyruvate transaminase: Cal6303_1669.
Step 8: Hydroxypyruvate => D-Glycerate. Reaction R01388 or R01392. No gene is listed for this step.
Step 9: D-Glycerate => 3-Phospho-D-glycerate. ATP + D-Glycerate <=> ADP + 3-Phospho-D-glycerate (R01514, EC 2.7.1.31). Catalysed by D-glycerate 3-kinase: Cal6303_1629.
Step 10: From the product of step 7: Glycine => Ammonia. Reaction R01221 (Cal6303_3308, Cal6303_4192, Cal6303_3304, Cal6303_3305), as in step 4 of module M00621.

Serine biosynthesis, glycerate-3P => serine (module M00020, partly present):
Step 1: 3-Phospho-D-glycerate => 3-Phosphonooxypyruvate. 3-Phospho-D-glycerate + NAD+ <=> 3-Phosphonooxypyruvate + NADH + H+ (R01513, EC 1.1.1.95). Catalysed by D-3-phosphoglycerate dehydrogenase / 2-oxoglutarate reductase: Cal6303_3841.
Step 2: 3-Phosphonooxypyruvate => O-Phospho-L-serine. O-Phospho-L-serine + 2-Oxoglutarate <=> 3-Phosphonooxypyruvate + L-Glutamate (R04173, EC 2.6.1.52). Catalysed by phosphoserine aminotransferase: Cal6303_0946.
Step 3: O-Phospho-L-serine => L-Serine. Reaction R00582. No gene is listed for this step.

Further reactions:
  Acetyl-CoA => Malonyl-CoA. ATP + Acetyl-CoA + HCO3- <=> ADP + Orthophosphate + Malonyl-CoA (R00742, EC 6.4.1.2). Catalysed by acetyl-CoA carboxylase, biotin carboxylase subunit: Cal6303_4857; acetyl-CoA carboxylase carboxyl transferase subunit alpha: Cal6303_4371; acetyl-CoA carboxylase carboxyl transferase subunit beta: Cal6303_4317; acetyl-CoA carboxylase biotin carboxyl carrier protein: Cal6303_3123.
  Succinate <=> Fumarate. Quinone + Succinate <=> Hydroquinone + Fumarate (R02164, EC 1.3.5.1). Catalysed by succinate dehydrogenase flavoprotein subunit: Cal6303_4491; succinate dehydrogenase iron-sulfur subunit: Cal6303_4851; succinate dehydrogenase cytochrome b subunit: Cal6303_4998.
  Pyruvate => Phosphoenolpyruvate. ATP + Pyruvate + H2O <=> AMP + Phosphoenolpyruvate + Orthophosphate (R00199, EC 2.7.9.2). Catalysed by pyruvate, water dikinase: Cal6303_0915, Cal6303_1146.
  Phosphoenolpyruvate => Oxaloacetate. Orthophosphate + Oxaloacetate <=> H2O + Phosphoenolpyruvate + CO2 (R00345, EC 4.1.1.31). Catalysed by phosphoenolpyruvate carboxylase: Cal6303_1248.
  Succinate <=> Succinyl-CoA. ATP + Succinate + CoA <=> ADP + Orthophosphate + Succinyl-CoA (R00405, EC 6.2.1.5). Catalysed by succinyl-CoA synthetase alpha subunit: Cal6303_4533; succinyl-CoA synthetase beta subunit: Cal6303_4534.
  (S)-Malate <=> Pyruvate. (S)-Malate + NAD+ <=> Pyruvate + CO2 + NADH + H+ (R00214, EC 1.1.1.38). Catalysed by malate dehydrogenase (oxaloacetate-decarboxylating): Cal6303_5165.
  Acetate <=> Acetyl phosphate. ATP + Acetate <=> ADP + Acetyl phosphate (R00315, EC 2.7.2.1). Catalysed by acetate kinase: Cal6303_0052.
  Acetate => Acetyl-CoA. ATP + Acetate + CoA <=> AMP + Diphosphate + Acetyl-CoA (R00235, EC 6.2.1.1). Catalysed by acetyl-CoA synthetase: Cal6303_3347.
  10-Formyltetrahydrofolate => 5,10-Methenyltetrahydrofolate. 5,10-Methenyltetrahydrofolate + H2O <=> 10-Formyltetrahydrofolate + H+ (R01655, EC 3.5.4.9). Catalysed by methylenetetrahydrofolate dehydrogenase (NADP+) / methenyltetrahydrofolate cyclohydrolase: Cal6303_3511.
  5,10-Methenyltetrahydrofolate => 5,10-Methylenetetrahydrofolate. 5,10-Methylenetetrahydrofolate + NADP+ <=> 5,10-Methenyltetrahydrofolate + NADPH (R01220, EC 1.5.1.5). Catalysed by methylenetetrahydrofolate dehydrogenase (NADP+) / methenyltetrahydrofolate cyclohydrolase: Cal6303_3511.
  5,10-Methylenetetrahydrofolate => 5-Methyltetrahydrofolate. 5-Methyltetrahydrofolate + NAD+ <=> 5,10-Methylenetetrahydrofolate + NADH + H+ (R07168, EC 1.5.1.54). Catalysed by methylenetetrahydrofolate reductase (NADH): Cal6303_1016.
  2-Dehydro-3-deoxy-6-phospho-D-gluconate <=> D-Glyceraldehyde 3-phosphate + Pyruvate (R05605, EC 4.1.2.14). Catalysed by 2-dehydro-3-deoxyphosphogluconate aldolase / (4S)-4-hydroxy-2-oxoglutarate aldolase: Cal6303_3248.
  D-Ribose 5-phosphate <=> 5-Phospho-alpha-D-ribose 1-diphosphate. ATP + D-Ribose 5-phosphate <=> AMP + 5-Phospho-alpha-D-ribose 1-diphosphate (R01049, EC 2.7.6.1). Catalysed by ribose-phosphate pyrophosphokinase: Cal6303_1151.
  2-Oxoglutarate <=> L-Glutamate. L-Glutamate + NADP+ + H2O <=> 2-Oxoglutarate + Ammonia + NADPH + H+ (R00248, EC 1.4.1.3). Catalysed by glutamate dehydrogenase (NAD(P)+): Cal6303_3170.
  (Z)-But-2-ene-1,2,3-tricarboxylate <=> (2S,3R)-3-Hydroxybutane-1,2,3-tricarboxylate. (2S,3R)-3-Hydroxybutane-1,2,3-tricarboxylate <=> (Z)-But-2-ene-1,2,3-tricarboxylate + H2O (R04425, EC 4.2.1.99). Catalysed by aconitate hydratase 2 / 2-methylisocitrate dehydratase: Cal6303_5027.
  2-Oxoglutarate => Succinyl-CoA. 2-Oxoglutarate + CoA + NAD+ <=> Succinyl-CoA + CO2 + NADH + H+ (R08549, EC 1.2.1.105). Catalysed by dihydrolipoyl dehydrogenase: Cal6303_4192.
  alpha-D-Glucose 6-phosphate <=> beta-D-Fructose 6-phosphate (R02740, EC 5.3.1.9). Catalysed by glucose-6-phosphate isomerase: Cal6303_5521.
  L-Serine => Ammonia + Pyruvate. L-Serine <=> Pyruvate + Ammonia (R00220, EC 4.3.1.19). Catalysed by threonine dehydratase: Cal6303_0487.
  D-Gluconic acid => 6-Phospho-D-gluconate. ATP + D-Gluconic acid <=> ADP + 6-Phospho-D-gluconate (R01737, EC 2.7.1.12). Catalysed by gluconokinase: Cal6303_5193.
  Formaldehyde => Formate. S-Formylglutathione + H2O <=> Formate + Glutathione (R00527, EC 3.1.2.12). Catalysed by S-formylglutathione hydrolase: Cal6303_1157.
  Formaldehyde => Formate. S-(Hydroxymethyl)glutathione + NAD+ <=> S-Formylglutathione + NADH + H+ (R06983, EC 1.1.1.284). Catalysed by S-(hydroxymethyl)glutathione dehydrogenase / alcohol dehydrogenase: Cal6303_5270.

Modules complete in this genome:
  Cysteine biosynthesis, serine => cysteine (M00021)
  Citrate cycle, first carbon oxidation, oxaloacetate => 2-oxoglutarate (M00010)
  Glycolysis, core module involving three-carbon compounds (M00002)
  Pentose phosphate pathway (Pentose phosphate cycle) (M00004)
  PRPP biosynthesis, ribose-5P => PRPP (M00005)
  Pentose phosphate pathway, oxidative phase, glucose-6P => ribulose-5P (M00006)
  Pentose phosphate pathway, non-oxidative phase, fructose-6P => ribose-5P (M00007)
  Glycine cleavage system (M00621)
  Pyruvate oxidation, pyruvate => acetyl-CoA (M00307)
  Reductive pentose phosphate cycle (Calvin cycle) (M00165)
